Biosynthesis of secondary metabolites - Flavobacterium humidisoli (part 1 of 2)
KEGG pathway fhu01110
Organism: Flavobacterium humidisoli (Prokaryotes > Bacteria > Bacteroidota > Flavobacterium)
Projected from a reference pathway through KEGG orthologs, so not all of it need apply to this organism.
Class: Pathway map

## Valine/isoleucine biosynthesis, pyruvate => valine / 2-oxobutanoate => isoleucine (module M00019, complete in this genome)
1) Pyruvate <=> (S)-2-Acetolactate. (S)-2-Acetolactate + CO2 <=> 2 Pyruvate (R00226, EC 2.2.1.6). Catalysed by acetolactate synthase I/II/III large subunit: M0M44_01710, ilvB (M0M44_17285); acetolactate synthase I/III small subunit: ilvN (M0M44_17290), M0M44_18490.
2) (S)-2-Acetolactate <=> 3-Hydroxy-3-methyl-2-oxobutanoic acid (R05071, EC 1.1.1.86). Catalysed by ketol-acid reductoisomerase: ilvC (M0M44_17295).
3) 3-Hydroxy-3-methyl-2-oxobutanoic acid <=> (R)-2,3-Dihydroxy-3-methylbutanoate. (R)-2,3-Dihydroxy-3-methylbutanoate + NADP+ <=> 3-Hydroxy-3-methyl-2-oxobutanoic acid + NADPH + H+ (R04440, EC 1.1.1.86). Catalysed by ketol-acid reductoisomerase: ilvC.
* Alternative to steps 2-3: (S)-2-Acetolactate => (R)-2,3-Dihydroxy-3-methylbutanoate. (R)-2,3-Dihydroxy-3-methylbutanoate + NADP+ <=> (S)-2-Acetolactate + NADPH + H+ (R04439, EC 1.1.1.86). Catalysed by ketol-acid reductoisomerase: ilvC.
4) (R)-2,3-Dihydroxy-3-methylbutanoate <=> 3-Methyl-2-oxobutanoic acid. (R)-2,3-Dihydroxy-3-methylbutanoate <=> 3-Methyl-2-oxobutanoic acid + H2O (R04441, EC 4.2.1.9). Catalysed by dihydroxy-acid dehydratase: ilvD (M0M44_15910), ilvD (M0M44_17280).
5) 3-Methyl-2-oxobutanoic acid <=> L-Valine. L-Valine + 2-Oxoglutarate <=> 3-Methyl-2-oxobutanoic acid + L-Glutamate (R01214, EC 2.6.1.42). Catalysed by branched-chain amino acid aminotransferase: M0M44_00730, M0M44_22190.
6) New starting compound: 2-Oxobutanoate <=> (S)-2-Aceto-2-hydroxybutanoate. Pyruvate + 2-Oxobutanoate <=> (S)-2-Aceto-2-hydroxybutanoate + CO2 (R08648, EC 2.2.1.6). Catalysed by acetolactate synthase I/II/III large subunit: M0M44_01710, ilvB; acetolactate synthase I/III small subunit: ilvN, M0M44_18490.
7) (S)-2-Aceto-2-hydroxybutanoate <=> (R)-3-Hydroxy-3-methyl-2-oxopentanoate (R05069, EC 1.1.1.86). Catalysed by ketol-acid reductoisomerase: ilvC.
8) (R)-3-Hydroxy-3-methyl-2-oxopentanoate <=> (R)-2,3-Dihydroxy-3-methylpentanoate. (R)-2,3-Dihydroxy-3-methylpentanoate + NADP+ <=> (R)-3-Hydroxy-3-methyl-2-oxopentanoate + NADPH + H+ (R05068, EC 1.1.1.86). Catalysed by ketol-acid reductoisomerase: ilvC.
9) (R)-2,3-Dihydroxy-3-methylpentanoate <=> (S)-3-Methyl-2-oxopentanoic acid. (R)-2,3-Dihydroxy-3-methylpentanoate <=> (S)-3-Methyl-2-oxopentanoic acid + H2O (R05070, EC 4.2.1.9). Catalysed by dihydroxy-acid dehydratase: ilvD.
10) (S)-3-Methyl-2-oxopentanoic acid <=> L-Isoleucine. L-Isoleucine + 2-Oxoglutarate <=> (S)-3-Methyl-2-oxopentanoic acid + L-Glutamate (R02199, EC 2.6.1.42). Catalysed by branched-chain amino acid aminotransferase: M0M44_00730, M0M44_22190.

## Histidine biosynthesis, PRPP => histidine (module M00026, complete in this genome)
1) 5-Phospho-alpha-D-ribose 1-diphosphate <=> 1-(5-Phospho-D-ribosyl)-ATP. 1-(5-Phospho-D-ribosyl)-ATP + Diphosphate <=> ATP + 5-Phospho-alpha-D-ribose 1-diphosphate (R01071, EC 2.4.2.17). Catalysed by ATP phosphoribosyltransferase: hisG (M0M44_17210).
2) 1-(5-Phospho-D-ribosyl)-ATP <=> Phosphoribosyl-AMP. 1-(5-Phospho-D-ribosyl)-ATP + H2O <=> Phosphoribosyl-AMP + Diphosphate (R04035, EC 3.6.1.31). Catalysed by phosphoribosyl-AMP cyclohydrolase / phosphoribosyl-ATP pyrophosphohydrolase: hisIE (M0M44_17245).
3) Phosphoribosyl-AMP <=> 5-(5-Phospho-D-ribosylaminoformimino)-1-(5-phosphoribosyl)-imidazole-4-carboxamide. Phosphoribosyl-AMP + H2O <=> 5-(5-Phospho-D-ribosylaminoformimino)-1-(5-phosphoribosyl)-imidazole-4-carboxamide (R04037, EC 3.5.4.19). Catalysed by phosphoribosyl-AMP cyclohydrolase / phosphoribosyl-ATP pyrophosphohydrolase: hisIE.
4) 5-(5-Phospho-D-ribosylaminoformimino)-1-(5-phosphoribosyl)-imidazole-4-carboxamide <=> N-(5'-Phospho-D-1'-ribulosylformimino)-5-amino-1-(5''-phospho-D-ribosyl)-4-imidazolecarboxamide (R04640, EC 5.3.1.16). Catalysed by phosphoribosylformimino-5-aminoimidazole carboxamide ribotide isomerase: hisA (M0M44_17235).
5) N-(5'-Phospho-D-1'-ribulosylformimino)-5-amino-1-(5''-phospho-D-ribosyl)-4-imidazolecarboxamide <=> D-erythro-1-(Imidazol-4-yl)glycerol 3-phosphate. N-(5'-Phospho-D-1'-ribulosylformimino)-5-amino-1-(5''-phospho-D-ribosyl)-4-imidazolecarboxamide + L-Glutamine <=> D-erythro-1-(Imidazol-4-yl)glycerol 3-phosphate + 1-(5'-Phosphoribosyl)-5-amino-4-imidazolecarboxamide + L-Glutamate (R04558, EC 4.3.2.10). Catalysed by imidazole glycerol-phosphate synthase subunit HisF: hisF (M0M44_17240); imidazole glycerol-phosphate synthase subunit HisH: hisH (M0M44_17230).
6) D-erythro-1-(Imidazol-4-yl)glycerol 3-phosphate <=> 3-(Imidazol-4-yl)-2-oxopropyl phosphate. D-erythro-1-(Imidazol-4-yl)glycerol 3-phosphate <=> 3-(Imidazol-4-yl)-2-oxopropyl phosphate + H2O (R03457, EC 4.2.1.19). Catalysed by imidazoleglycerol-phosphate dehydratase / histidinol-phosphatase: hisB (M0M44_17225).
7) 3-(Imidazol-4-yl)-2-oxopropyl phosphate <=> L-Histidinol phosphate. L-Histidinol phosphate + 2-Oxoglutarate <=> 3-(Imidazol-4-yl)-2-oxopropyl phosphate + L-Glutamate (R03243, EC 2.6.1.9). Catalysed by histidinol-phosphate aminotransferase: hisC (M0M44_01080), hisC (M0M44_17220).
8) L-Histidinol phosphate <=> L-Histidinol. L-Histidinol phosphate + H2O <=> L-Histidinol + Orthophosphate (R03013, EC 3.1.3.15). Catalysed by imidazoleglycerol-phosphate dehydratase / histidinol-phosphatase: hisB.
9) L-Histidinol <=> L-Histidinal. L-Histidinol + NAD+ <=> L-Histidinal + NADH + H+ (R03012, EC 1.1.1.23). Catalysed by histidinol dehydrogenase: hisD (M0M44_17215).
10) L-Histidinal <=> L-Histidine. L-Histidinal + H2O + NAD+ <=> L-Histidine + NADH + H+ (R01163, EC 1.1.1.23). Catalysed by histidinol dehydrogenase: hisD.

## Heme biosynthesis, plants and bacteria, glutamate => heme (module M00121, complete in this genome)
1) L-Glutamate <=> L-Glutamyl-tRNA(Glu). tRNA(Glu) + L-Glutamate + ATP <=> L-Glutamyl-tRNA(Glu) + Diphosphate + AMP (R05578, EC 6.1.1.17). Catalysed by glutamyl-tRNA synthetase: gltX (M0M44_05185).
2) L-Glutamyl-tRNA(Glu) <=> (S)-4-Amino-5-oxopentanoate. L-Glutamyl-tRNA(Glu) + NADPH + H+ <=> (S)-4-Amino-5-oxopentanoate + tRNA(Glu) + NADP+ (R04109, EC 1.2.1.70). Catalysed by glutamyl-tRNA reductase: hemA (M0M44_04905).
3) (S)-4-Amino-5-oxopentanoate <=> 5-Aminolevulinate. 5-Aminolevulinate <=> (S)-4-Amino-5-oxopentanoate (R02272, EC 5.4.3.8). Catalysed by glutamate-1-semialdehyde 2,1-aminomutase: hemL (M0M44_09900).
4) 5-Aminolevulinate <=> Porphobilinogen. 2 5-Aminolevulinate <=> Porphobilinogen + 2 H2O (R00036, EC 4.2.1.24). Catalysed by porphobilinogen synthase: hemB (M0M44_04960).
5) Porphobilinogen <=> Hydroxymethylbilane. 4 Porphobilinogen + H2O <=> Hydroxymethylbilane + 4 Ammonia (R00084, EC 2.5.1.61). Catalysed by hydroxymethylbilane synthase: hemC (M0M44_04910).
6) Hydroxymethylbilane <=> Uroporphyrinogen III. Hydroxymethylbilane <=> Uroporphyrinogen III + H2O (R03165, EC 4.2.1.75). Catalysed by uroporphyrinogen-III synthase: M0M44_03115, M0M44_04915.
7) Uroporphyrinogen III <=> Coproporphyrinogen III. Uroporphyrinogen III <=> Coproporphyrinogen III + 4 CO2 (R03197, EC 4.1.1.37). Catalysed by uroporphyrinogen decarboxylase: hemE (M0M44_04920).
8) Coproporphyrinogen III <=> Protoporphyrinogen IX. Coproporphyrinogen III + Oxygen <=> Protoporphyrinogen IX + 2 CO2 + 2 H2O (R03220, EC 1.3.3.3). Catalysed by coproporphyrinogen III oxidase: hemF (M0M44_04935). Alternatively: Coproporphyrinogen III + 2 S-Adenosyl-L-methionine <=> Protoporphyrinogen IX + 2 CO2 + 2 L-Methionine + 2 5'-Deoxyadenosine (R06895, EC 1.3.98.3). Catalysed by oxygen-independent coproporphyrinogen III oxidase: hemN (M0M44_14240).
9) Protoporphyrinogen IX => Protoporphyrin. Protoporphyrinogen IX + 3 Acceptor <=> Protoporphyrin + 3 Reduced acceptor (R12605, EC 1.3.99.-). Catalysed by protoporphyrinogen IX oxidase: M0M44_04885.
10) Protoporphyrin <=> Heme. Protoporphyrin + Fe2+ <=> Heme + 2 H+ (R00310, EC 4.98.1.1). Catalysed by protoporphyrin/coproporphyrin ferrochelatase: hemH (M0M44_04890).

## Lysine biosynthesis, DAP aminotransferase pathway, aspartate => lysine (module M00527, complete in this genome)
1) L-Aspartate <=> 4-Phospho-L-aspartate. ATP + L-Aspartate <=> ADP + 4-Phospho-L-aspartate (R00480, EC 2.7.2.4). Catalysed by aspartate kinase: M0M44_03010; bifunctional aspartokinase / homoserine dehydrogenase 1: M0M44_07675, thrA (M0M44_07690), thrA (M0M44_14430).
2) 4-Phospho-L-aspartate <=> L-Aspartate 4-semialdehyde. L-Aspartate 4-semialdehyde + Orthophosphate + NADP+ <=> 4-Phospho-L-aspartate + NADPH + H+ (R02291, EC 1.2.1.11). Catalysed by aspartate-semialdehyde dehydrogenase: M0M44_06815.
3) L-Aspartate 4-semialdehyde <=> (2S,4S)-4-Hydroxy-2,3,4,5-tetrahydrodipicolinate. L-Aspartate 4-semialdehyde + Pyruvate <=> (2S,4S)-4-Hydroxy-2,3,4,5-tetrahydrodipicolinate + H2O (R10147, EC 4.3.3.7). Catalysed by 4-hydroxy-tetrahydrodipicolinate synthase: dapA (M0M44_14980).
4) (2S,4S)-4-Hydroxy-2,3,4,5-tetrahydrodipicolinate <=> 2,3,4,5-Tetrahydrodipicolinate. 2,3,4,5-Tetrahydrodipicolinate + NAD+ + H2O <=> (2S,4S)-4-Hydroxy-2,3,4,5-tetrahydrodipicolinate + NADH + H+ (R04198, EC 1.17.1.8). Catalysed by 4-hydroxy-tetrahydrodipicolinate reductase: dapB (M0M44_01010), M0M44_15620. Alternatively: 2,3,4,5-Tetrahydrodipicolinate + NADP+ + H2O <=> (2S,4S)-4-Hydroxy-2,3,4,5-tetrahydrodipicolinate + NADPH + H+ (R04199, EC 1.17.1.8). Catalysed by 4-hydroxy-tetrahydrodipicolinate reductase: dapB, M0M44_15620.
5) 2,3,4,5-Tetrahydrodipicolinate <=> LL-2,6-Diaminoheptanedioate. LL-2,6-Diaminoheptanedioate + 2-Oxoglutarate <=> 2,3,4,5-Tetrahydrodipicolinate + L-Glutamate + H2O (R07613, EC 2.6.1.83). Catalysed by LL-diaminopimelate aminotransferase: M0M44_02905.
6) LL-2,6-Diaminoheptanedioate <=> meso-2,6-Diaminoheptanedioate (R02735, EC 5.1.1.7). Catalysed by diaminopimelate epimerase: dapF (M0M44_00070).
7) meso-2,6-Diaminoheptanedioate <=> L-Lysine. meso-2,6-Diaminoheptanedioate <=> L-Lysine + CO2 (R00451, EC 4.1.1.20). Catalysed by diaminopimelate decarboxylase: lysA (M0M44_12300).

## Tryptophan biosynthesis, chorismate => tryptophan (module M00023, complete in this genome)
1) Chorismate <=> Anthranilate. Chorismate + Ammonia <=> Anthranilate + Pyruvate + H2O (R00985, EC 4.1.3.27). Catalysed by anthranilate synthase component I: M0M44_22895; anthranilate synthase component II: M0M44_22905. Alternatively: Chorismate + L-Glutamine <=> Anthranilate + Pyruvate + L-Glutamate (R00986, EC 4.1.3.27). Catalysed by anthranilate synthase component I: M0M44_22895; anthranilate synthase component II: M0M44_22905.
2) Anthranilate <=> N-(5-Phospho-D-ribosyl)anthranilate. N-(5-Phospho-D-ribosyl)anthranilate + Diphosphate <=> Anthranilate + 5-Phospho-alpha-D-ribose 1-diphosphate (R01073, EC 2.4.2.18). Catalysed by anthranilate phosphoribosyltransferase: trpD (M0M44_22910).
3) N-(5-Phospho-D-ribosyl)anthranilate <=> 1-(2-Carboxyphenylamino)-1-deoxy-D-ribulose 5-phosphate (R03509, EC 5.3.1.24). Catalysed by phosphoribosylanthranilate isomerase: M0M44_22920.
4) 1-(2-Carboxyphenylamino)-1-deoxy-D-ribulose 5-phosphate <=> Indoleglycerol phosphate. 1-(2-Carboxyphenylamino)-1-deoxy-D-ribulose 5-phosphate <=> Indoleglycerol phosphate + CO2 + H2O (R03508, EC 4.1.1.48). Catalysed by indole-3-glycerol phosphate synthase: trpC (M0M44_22915).
5) Indoleglycerol phosphate <=> L-Tryptophan. L-Serine + Indoleglycerol phosphate <=> L-Tryptophan + D-Glyceraldehyde 3-phosphate + H2O (R02722, EC 4.2.1.20). Catalysed by tryptophan synthase alpha chain: trpA (M0M44_22940); tryptophan synthase beta chain: trpB (M0M44_22925).

## Glyoxylate cycle (module M00012, complete in this genome)
1) Acetyl-CoA + Oxaloacetate <=> Citrate. Citrate + CoA <=> Acetyl-CoA + H2O + Oxaloacetate (R00351, EC 2.3.3.1). Catalysed by citrate synthase: M0M44_01815.
2) Citrate <=> cis-Aconitate. Citrate <=> cis-Aconitate + H2O (R01325, EC 4.2.1.3). Catalysed by aconitate hydratase: M0M44_10160; aconitate hydratase 2 / 2-methylisocitrate dehydratase: M0M44_10155.
3) cis-Aconitate <=> Isocitrate. Isocitrate <=> cis-Aconitate + H2O (R01900, EC 4.2.1.3). Catalysed by aconitate hydratase: M0M44_10160; aconitate hydratase 2 / 2-methylisocitrate dehydratase: M0M44_10155.
4) Isocitrate <=> Glyoxylate. Isocitrate <=> Succinate + Glyoxylate (R00479, EC 4.1.3.1). Catalysed by isocitrate/methylisocitrate lyase: aceA (M0M44_08995).
5) Acetyl-CoA + Glyoxylate <=> (S)-Malate. (S)-Malate + CoA <=> Acetyl-CoA + H2O + Glyoxylate (R00472, EC 2.3.3.9). Catalysed by malate synthase: aceB (M0M44_08990).
6) (S)-Malate <=> Oxaloacetate. (S)-Malate + NAD+ <=> Oxaloacetate + NADH + H+ (R00342, EC 1.1.1.37). Catalysed by malate dehydrogenase: mdh (M0M44_12775).

## Threonine biosynthesis, aspartate => homoserine => threonine (module M00018, complete in this genome)
1) L-Aspartate <=> 4-Phospho-L-aspartate. Reaction R00480 (M0M44_03010, M0M44_07675, thrA), as in step 1 of module M00527.
2) 4-Phospho-L-aspartate <=> L-Aspartate 4-semialdehyde. Reaction R02291 (M0M44_06815), as in step 2 of module M00527.
3) L-Aspartate 4-semialdehyde <=> L-Homoserine. L-Homoserine + NAD+ <=> L-Aspartate 4-semialdehyde + NADH + H+ (R01773, EC 1.1.1.3). Catalysed by bifunctional aspartokinase / homoserine dehydrogenase 1: M0M44_07675, thrA. Alternatively: L-Homoserine + NADP+ <=> L-Aspartate 4-semialdehyde + NADPH + H+ (R01775, EC 1.1.1.3). Catalysed by bifunctional aspartokinase / homoserine dehydrogenase 1: M0M44_07675, thrA.
4) L-Homoserine <=> O-Phospho-L-homoserine. ATP + L-Homoserine <=> ADP + O-Phospho-L-homoserine (R01771, EC 2.7.1.39). Catalysed by homoserine kinase: M0M44_14425.
5) O-Phospho-L-homoserine <=> L-Threonine. O-Phospho-L-homoserine + H2O <=> L-Threonine + Orthophosphate (R01466, EC 4.2.3.1). Catalysed by threonine synthase: thrC (M0M44_14420).

## Pantothenate biosynthesis, valine/L-aspartate => pantothenate (module M00119, complete in this genome)
1) L-Valine <=> 3-Methyl-2-oxobutanoic acid. Reaction R01214 (M0M44_00730, M0M44_22190), as in step 5 of module M00019.
2) 3-Methyl-2-oxobutanoic acid <=> 2-Dehydropantoate. 5,10-Methylenetetrahydrofolate + 3-Methyl-2-oxobutanoic acid + H2O <=> Tetrahydrofolate + 2-Dehydropantoate (R01226, EC 2.1.2.11). Catalysed by 3-methyl-2-oxobutanoate hydroxymethyltransferase: panB (M0M44_21885).
3) 2-Dehydropantoate <=> (R)-Pantoate. (R)-Pantoate + NADP+ <=> 2-Dehydropantoate + NADPH + H+ (R02472, EC 1.1.1.169). Catalysed by 2-dehydropantoate 2-reductase: M0M44_08825, M0M44_16575.
4) New starting compound: L-Aspartate <=> beta-Alanine. L-Aspartate <=> beta-Alanine + CO2 (R00489, EC 4.1.1.11). Catalysed by aspartate 1-decarboxylase: M0M44_04365.
5) (R)-Pantoate + beta-Alanine <=> Pantothenate. ATP + (R)-Pantoate + beta-Alanine <=> AMP + Diphosphate + Pantothenate (R02473, EC 6.3.2.1). Catalysed by pantoate--beta-alanine ligase: panC (M0M44_04360).

## Leucine biosynthesis, 2-oxoisovalerate => 2-oxoisocaproate (module M00432, complete in this genome)
1) 3-Methyl-2-oxobutanoic acid + Acetyl-CoA <=> alpha-Isopropylmalate. alpha-Isopropylmalate + CoA <=> Acetyl-CoA + 3-Methyl-2-oxobutanoic acid + H2O (R01213, EC 2.3.3.13). Catalysed by 2-isopropylmalate synthase: M0M44_17270.
2) alpha-Isopropylmalate <=> (2R,3S)-3-Isopropylmalate. alpha-Isopropylmalate <=> 2-Isopropylmaleate + H2O (R03968, EC 4.2.1.33). Catalysed by 3-isopropylmalate/(R)-2-methylmalate dehydratase large subunit: leuC (M0M44_06760); 3-isopropylmalate/(R)-2-methylmalate dehydratase small subunit: leuD (M0M44_06755). Then: (2R,3S)-3-Isopropylmalate <=> 2-Isopropylmaleate + H2O (R04001, EC 4.2.1.33). Catalysed by 3-isopropylmalate/(R)-2-methylmalate dehydratase large subunit: leuC; 3-isopropylmalate/(R)-2-methylmalate dehydratase small subunit: leuD.
3) (2R,3S)-3-Isopropylmalate => 4-Methyl-2-oxopentanoate. (2R,3S)-3-Isopropylmalate + NAD+ <=> (2S)-2-Isopropyl-3-oxosuccinate + NADH + H+ (R04426, EC 1.1.1.85). Catalysed by 3-isopropylmalate dehydrogenase: leuB (M0M44_06745), leuB (M0M44_17275). Then: 4-Methyl-2-oxopentanoate + CO2 <=> (2S)-2-Isopropyl-3-oxosuccinate (R01652). Non-enzymatic.

## dTDP-L-Rha biosynthesis, Glc-1P => dTDP-L-Rha (module M00793, complete in this genome)
1) D-Glucose 1-phosphate <=> dTDP-glucose. dTTP + D-Glucose 1-phosphate <=> Diphosphate + dTDP-glucose (R02328, EC 2.7.7.24). Catalysed by glucose-1-phosphate thymidylyltransferase: rfbA (M0M44_01610), M0M44_05490, M0M44_13380.
2) dTDP-glucose <=> dTDP-4-oxo-6-deoxy-D-glucose. dTDP-glucose <=> dTDP-4-oxo-6-deoxy-D-glucose + H2O (R06513, EC 4.2.1.46). Catalysed by dTDP-glucose 4,6-dehydratase: M0M44_01695, M0M44_01715, rfbB (M0M44_01745), M0M44_05345.
3) dTDP-4-oxo-6-deoxy-D-glucose <=> dTDP-4-dehydro-beta-L-rhamnose (R06514, EC 5.1.3.13). Catalysed by dTDP-4-dehydrorhamnose 3,5-epimerase: rfbC (M0M44_01620).
4) dTDP-4-dehydro-beta-L-rhamnose <=> dTDP-L-rhamnose. dTDP-L-rhamnose + NADP+ <=> dTDP-4-dehydro-beta-L-rhamnose + NADPH + H+ (R02777, EC 1.1.1.133). Catalysed by dTDP-4-dehydrorhamnose reductase: rfbD (M0M44_01615).

## Zeaxanthin biosynthesis, lycopene => beta-carotene => zeaxanthin (module M01045, complete in this genome)
1) Lycopene <=> gamma-Carotene (R05341, EC 5.5.1.19). Catalysed by lycopene beta-cyclase: M0M44_04830.
2) gamma-Carotene <=> beta-Carotene (R03824, EC 5.5.1.19). Catalysed by lycopene beta-cyclase: M0M44_04830.
3) beta-Carotene <=> beta-Cryptoxanthin. beta-Carotene + 2 Reduced ferredoxin + H+ + Oxygen <=> beta-Cryptoxanthin + 2 Oxidized ferredoxin + H2O (R07558, EC 1.14.15.24). Catalysed by beta-carotene 3-hydroxylase: M0M44_00325.
4) beta-Cryptoxanthin <=> Zeaxanthin. beta-Cryptoxanthin + 2 Reduced ferredoxin + H+ + Oxygen <=> Zeaxanthin + 2 Oxidized ferredoxin + H2O (R07559, EC 1.14.15.24). Catalysed by beta-carotene 3-hydroxylase: M0M44_00325.

## C10-C20 isoprenoid biosynthesis, bacteria (module M00364, complete in this genome)
1) Dimethylallyl diphosphate + Isopentenyl diphosphate <=> Geranyl diphosphate. Dimethylallyl diphosphate + Isopentenyl diphosphate <=> Diphosphate + Geranyl diphosphate (R01658, EC 2.5.1.1). Catalysed by geranylgeranyl diphosphate synthase, type II: M0M44_06495.
2) Geranyl diphosphate + Isopentenyl diphosphate <=> trans,trans-Farnesyl diphosphate. Geranyl diphosphate + Isopentenyl diphosphate <=> Diphosphate + trans,trans-Farnesyl diphosphate (R02003, EC 2.5.1.10). Catalysed by geranylgeranyl diphosphate synthase, type II: M0M44_06495.
3) trans,trans-Farnesyl diphosphate + Isopentenyl diphosphate <=> Geranylgeranyl diphosphate. trans,trans-Farnesyl diphosphate + Isopentenyl diphosphate <=> Diphosphate + Geranylgeranyl diphosphate (R02061, EC 2.5.1.29). Catalysed by geranylgeranyl diphosphate synthase, type II: M0M44_06495.

## Riboflavin biosynthesis, plants and bacteria, GTP => riboflavin/FMN/FAD (module M00125, partly present)
1) GTP <=> 2,5-Diamino-6-(5-phospho-D-ribosylamino)pyrimidin-4(3H)-one. GTP + 4 H2O <=> Formate + 2,5-Diamino-6-(5-phospho-D-ribosylamino)pyrimidin-4(3H)-one + 2 Orthophosphate (R00425, EC 3.5.4.25). Catalysed by 3,4-dihydroxy 2-butanone 4-phosphate synthase / GTP cyclohydrolase II: ribB (M0M44_12045).
2) 2,5-Diamino-6-(5-phospho-D-ribosylamino)pyrimidin-4(3H)-one <=> 5-Amino-6-(5'-phosphoribosylamino)uracil. 2,5-Diamino-6-(5-phospho-D-ribosylamino)pyrimidin-4(3H)-one + H2O <=> 5-Amino-6-(5'-phosphoribosylamino)uracil + Ammonia (R03459, EC 3.5.4.26). Catalysed by diaminohydroxyphosphoribosylaminopyrimidine deaminase / 5-amino-6-(5-phosphoribosylamino)uracil reductase: ribD (M0M44_23745).
3) 5-Amino-6-(5'-phosphoribosylamino)uracil <=> 5-Amino-6-(5'-phospho-D-ribitylamino)uracil. 5-Amino-6-(5'-phospho-D-ribitylamino)uracil + NADP+ <=> 5-Amino-6-(5'-phosphoribosylamino)uracil + NADPH + H+ (R03458, EC 1.1.1.193). Catalysed by diaminohydroxyphosphoribosylaminopyrimidine deaminase / 5-amino-6-(5-phosphoribosylamino)uracil reductase: ribD.
4) 5-Amino-6-(5'-phospho-D-ribitylamino)uracil <=> 5-Amino-6-(1-D-ribitylamino)uracil. Reaction R07280. No gene is listed for this step.
5) New starting compound: D-Ribulose 5-phosphate <=> L-3,4-Dihydroxybutan-2-one 4-phosphate. D-Ribulose 5-phosphate <=> L-3,4-Dihydroxybutan-2-one 4-phosphate + Formate (R07281, EC 4.1.99.12). Catalysed by 3,4-dihydroxy 2-butanone 4-phosphate synthase: ribB (M0M44_19125); 3,4-dihydroxy 2-butanone 4-phosphate synthase / GTP cyclohydrolase II: ribB.
6) 5-Amino-6-(1-D-ribitylamino)uracil + L-3,4-Dihydroxybutan-2-one 4-phosphate <=> 6,7-Dimethyl-8-(D-ribityl)lumazine. 5-Amino-6-(1-D-ribitylamino)uracil + L-3,4-Dihydroxybutan-2-one 4-phosphate <=> 6,7-Dimethyl-8-(D-ribityl)lumazine + 2 H2O + Orthophosphate (R04457, EC 2.5.1.78). Catalysed by 6,7-dimethyl-8-ribityllumazine synthase: ribH (M0M44_01050).
7) 6,7-Dimethyl-8-(D-ribityl)lumazine <=> Riboflavin. 2 6,7-Dimethyl-8-(D-ribityl)lumazine <=> Riboflavin + 5-Amino-6-(1-D-ribitylamino)uracil (R00066, EC 2.5.1.9). Catalysed by riboflavin synthase: M0M44_03455.
8) Riboflavin <=> FMN. ATP + Riboflavin <=> ADP + FMN (R00549, EC 2.7.1.26). Catalysed by riboflavin kinase / FMN adenylyltransferase: M0M44_04255.
9) FMN <=> FAD. ATP + FMN <=> Diphosphate + FAD (R00161, EC 2.7.7.2). Catalysed by riboflavin kinase / FMN adenylyltransferase: M0M44_04255.

## Menaquinone biosynthesis, chorismate (+ polyprenyl-PP) => menaquinol (module M00116, partly present)
1) Chorismate <=> Isochorismate (R01717, EC 5.4.4.2). Catalysed by isochorismate synthase: M0M44_21930.
2) Isochorismate <=> 2-Succinyl-5-enolpyruvyl-6-hydroxy-3-cyclohexene-1-carboxylate. Isochorismate + 2-Oxoglutarate <=> 2-Succinyl-5-enolpyruvyl-6-hydroxy-3-cyclohexene-1-carboxylate + CO2 (R08165, EC 2.2.1.9). Catalysed by 2-succinyl-5-enolpyruvyl-6-hydroxy-3-cyclohexene-1-carboxylate synthase: menD (M0M44_17745).
3) 2-Succinyl-5-enolpyruvyl-6-hydroxy-3-cyclohexene-1-carboxylate <=> (1R,6R)-6-Hydroxy-2-succinylcyclohexa-2,4-diene-1-carboxylate. Reaction R08166. No gene is listed for this step.
4) (1R,6R)-6-Hydroxy-2-succinylcyclohexa-2,4-diene-1-carboxylate <=> 2-Succinylbenzoate. 2-Succinylbenzoate + H2O <=> (1R,6R)-6-Hydroxy-2-succinylcyclohexa-2,4-diene-1-carboxylate (R04031, EC 4.2.1.113). Catalysed by o-succinylbenzoate synthase: M0M44_17710.
5) 2-Succinylbenzoate <=> 2-Succinylbenzoyl-CoA. ATP + 2-Succinylbenzoate + CoA <=> AMP + Diphosphate + 2-Succinylbenzoyl-CoA (R04030, EC 6.2.1.26). Catalysed by o-succinylbenzoate---CoA ligase: M0M44_22250.
6) 2-Succinylbenzoyl-CoA <=> 1,4-Dihydroxy-2-naphthoyl-CoA. 2-Succinylbenzoyl-CoA <=> 1,4-Dihydroxy-2-naphthoyl-CoA + H2O (R07263, EC 4.1.3.36). Catalysed by naphthoate synthase: M0M44_17730.
7) 1,4-Dihydroxy-2-naphthoyl-CoA <=> 1,4-Dihydroxy-2-naphthoate. 1,4-Dihydroxy-2-naphthoyl-CoA + H2O <=> 1,4-Dihydroxy-2-naphthoate + CoA (R07262, EC 3.1.2.28). Catalysed by 1,4-dihydroxy-2-naphthoyl-CoA hydrolase: M0M44_21935.
8) 1,4-Dihydroxy-2-naphthoate + all-trans-Polyprenyl diphosphate <=> Demethylmenaquinol. all-trans-Polyprenyl diphosphate + 1,4-Dihydroxy-2-naphthoate <=> Demethylmenaquinol + Diphosphate + CO2 (R10757, EC 2.5.1.74). Catalysed by 1,4-dihydroxy-2-naphthoate polyprenyltransferase: menA (M0M44_17725).
9) Demethylmenaquinol <=> Menaquinol. Demethylmenaquinol + S-Adenosyl-L-methionine <=> Menaquinol + S-Adenosyl-L-homocysteine (R09736, EC 2.1.1.163). Catalysed by demethylmenaquinone methyltransferase / 2-methoxy-6-polyprenyl-1,4-benzoquinol methylase: ubiE (M0M44_07565).

## Siroheme biosynthesis, glutamyl-tRNA => siroheme (module M00846, partly present)
1) L-Glutamyl-tRNA(Glu) <=> (S)-4-Amino-5-oxopentanoate. Reaction R04109 (hemA), as in step 2 of module M00121.
2) (S)-4-Amino-5-oxopentanoate <=> 5-Aminolevulinate. Reaction R02272 (hemL), as in step 3 of module M00121.
3) 5-Aminolevulinate <=> Porphobilinogen. Reaction R00036 (hemB), as in step 4 of module M00121.
4) Porphobilinogen <=> Hydroxymethylbilane. Reaction R00084 (hemC), as in step 5 of module M00121.
5) Hydroxymethylbilane <=> Uroporphyrinogen III. Reaction R03165 (M0M44_03115, M0M44_04915), as in step 6 of module M00121.
6) Uroporphyrinogen III <=> Precorrin 2. 2 S-Adenosyl-L-methionine + Uroporphyrinogen III <=> 2 S-Adenosyl-L-homocysteine + Precorrin 2 (R03194, EC 2.1.1.107). Catalysed by uroporphyrin-III C-methyltransferase: cobA (M0M44_07745), cobA (M0M44_21565).
7) Precorrin 2 <=> Sirohydrochlorin. Precorrin 2 + NAD+ <=> Sirohydrochlorin + NADH + H+ (R03947, EC 1.3.1.76). Catalysed by precorrin-2 dehydrogenase: M0M44_07750.
8) Sirohydrochlorin <=> Siroheme. Reaction R02864. No gene is listed for this step.

## Shikimate pathway, phosphoenolpyruvate + erythrose-4P => chorismate (module M00022, partly present)
1) Phosphoenolpyruvate + D-Erythrose 4-phosphate <=> 2-Dehydro-3-deoxy-D-arabino-heptonate 7-phosphate. Reaction R01826. No gene is listed for this step.
2) 2-Dehydro-3-deoxy-D-arabino-heptonate 7-phosphate <=> 3-Dehydroquinate. 2-Dehydro-3-deoxy-D-arabino-heptonate 7-phosphate <=> 3-Dehydroquinate + Orthophosphate (R03083, EC 4.2.3.4). Catalysed by 3-dehydroquinate synthase: aroB (M0M44_17590).
3) 3-Dehydroquinate <=> 3-Dehydroshikimate. 3-Dehydroquinate <=> 3-Dehydroshikimate + H2O (R03084, EC 4.2.1.10). Catalysed by 3-dehydroquinate dehydratase II: aroQ (M0M44_00665).
4) 3-Dehydroshikimate <=> Shikimate. Reaction R02413. No gene is listed for this step.
5) Shikimate <=> Shikimate 3-phosphate. ATP + Shikimate <=> ADP + Shikimate 3-phosphate (R02412, EC 2.7.1.71). Catalysed by shikimate kinase: M0M44_00275.
6) Shikimate 3-phosphate <=> 5-O-(1-Carboxyvinyl)-3-phosphoshikimate. Phosphoenolpyruvate + Shikimate 3-phosphate <=> Orthophosphate + 5-O-(1-Carboxyvinyl)-3-phosphoshikimate (R03460, EC 2.5.1.19). Catalysed by 3-phosphoshikimate 1-carboxyvinyltransferase: M0M44_02860.
7) 5-O-(1-Carboxyvinyl)-3-phosphoshikimate <=> Chorismate. 5-O-(1-Carboxyvinyl)-3-phosphoshikimate <=> Chorismate + Orthophosphate (R01714, EC 4.2.3.5). Catalysed by chorismate synthase: aroC (M0M44_21200).

## C5 isoprenoid biosynthesis, mevalonate pathway (module M00095, partly present)
1) Acetyl-CoA <=> Acetoacetyl-CoA. 2 Acetyl-CoA <=> CoA + Acetoacetyl-CoA (R00238, EC 2.3.1.16, 2.3.1.9). Catalysed by acetyl-CoA C-acetyltransferase: M0M44_15635, M0M44_21400; acetyl-CoA acyltransferase: M0M44_22110.
2) Acetoacetyl-CoA + Acetyl-CoA <=> (S)-3-Hydroxy-3-methylglutaryl-CoA. (S)-3-Hydroxy-3-methylglutaryl-CoA + CoA <=> Acetyl-CoA + H2O + Acetoacetyl-CoA (R01978, EC 2.3.3.10). Catalysed by hydroxymethylglutaryl-CoA synthase: M0M44_03650.
3) (S)-3-Hydroxy-3-methylglutaryl-CoA <=> (R)-Mevalonate. Reaction R02082. No gene is listed for this step.
4) (R)-Mevalonate <=> (R)-5-Phosphomevalonate. ATP + (R)-Mevalonate <=> ADP + (R)-5-Phosphomevalonate (R02245, EC 2.7.1.36). Catalysed by mevalonate kinase: M0M44_07170.
5) (R)-5-Phosphomevalonate <=> (R)-5-Diphosphomevalonate. Reaction R03245. No gene is listed for this step.
6) (R)-5-Diphosphomevalonate <=> Isopentenyl diphosphate. ATP + (R)-5-Diphosphomevalonate <=> ADP + Orthophosphate + Isopentenyl diphosphate + CO2 (R01121, EC 4.1.1.33). Catalysed by diphosphomevalonate decarboxylase: M0M44_07185.
7) Isopentenyl diphosphate <=> Dimethylallyl diphosphate (R01123, EC 5.3.3.2). Catalysed by isopentenyl-diphosphate Delta-isomerase: idi (M0M44_01355).

## Ornithine-ammonia cycle (module M00978, partly present)
1) Ammonia <=> L-Glutamine. ATP + L-Glutamate + Ammonia <=> ADP + Orthophosphate + L-Glutamine (R00253, EC 6.3.1.2). Catalysed by glutamine synthetase: M0M44_13150, M0M44_13155.
2) L-Glutamine <=> Carbamoyl phosphate. 2 ATP + L-Glutamine + HCO3- + H2O <=> 2 ADP + Orthophosphate + L-Glutamate + Carbamoyl phosphate (R00575, EC 6.3.5.5). Catalysed by carbamoyl-phosphate synthase large subunit: carB (M0M44_00515); carbamoyl-phosphate synthase small subunit: carA (M0M44_01825).
3) Carbamoyl phosphate <=> L-Citrulline. Reaction R01398. No gene is listed for this step.
4) L-Citrulline <=> N-(L-Arginino)succinate. ATP + L-Citrulline + L-Aspartate <=> AMP + Diphosphate + N-(L-Arginino)succinate (R01954, EC 6.3.4.5). Catalysed by argininosuccinate synthase: M0M44_15165.
5) N-(L-Arginino)succinate <=> L-Arginine. N-(L-Arginino)succinate <=> Fumarate + L-Arginine (R01086, EC 4.3.2.1). Catalysed by argininosuccinate lyase: argH (M0M44_15210).
6) L-Arginine <=> CO2 + Ammonia. Reaction R13308. No gene is listed for this step.

## Phenylalanine biosynthesis, chorismate => phenylpyruvate => phenylalanine (module M00024, partly present)
1) Chorismate <=> Prephenate (R01715, EC 5.4.99.5). Catalysed by chorismate mutase: M0M44_02895.
2) Prephenate <=> Phenylpyruvate. Prephenate <=> Phenylpyruvate + H2O + CO2 (R01373, EC 4.2.1.51). Catalysed by prephenate dehydratase: M0M44_02910.
3) Phenylpyruvate <=> L-Phenylalanine. L-Phenylalanine + 2-Oxoglutarate <=> Phenylpyruvate + L-Glutamate (R00694, EC 2.6.1.1, 2.6.1.9). Catalysed by aspartate aminotransferase: M0M44_09040, M0M44_12810; histidinol-phosphate aminotransferase: hisC.

## Trehalose biosynthesis, D-glucose-1P => trehalose (module M00565, partly present)
1) D-Glucose 1-phosphate <=> ADP-glucose. ATP + D-Glucose 1-phosphate <=> Diphosphate + ADP-glucose (R00948, EC 2.7.7.27). Catalysed by glucose-1-phosphate adenylyltransferase: M0M44_18035.
2) ADP-glucose <=> Amylose. ADP-glucose + Amylose <=> ADP + Amylose (R02421, EC 2.4.1.21). Catalysed by starch synthase: M0M44_04355, M0M44_18040.
3) Amylose <=> Starch (R02110, EC 2.4.1.18). Catalysed by 1,4-alpha-glucan branching enzyme: glgB (M0M44_18030).
4) Starch <=> Maltodextrin. Reaction R11261. No gene is listed for this step.
5) Maltodextrin <=> 1-alpha-D-[(1->4)-alpha-D-Glucosyl](n-1)-alpha-D-glucopyranoside. Reaction R01824. No gene is listed for this step.
6) 1-alpha-D-[(1->4)-alpha-D-Glucosyl](n-1)-alpha-D-glucopyranoside <=> alpha,alpha-Trehalose. Reaction R11256. No gene is listed for this step.

## Lutein biosynthesis, plants, lycopene => lutein (module M01040, partly present)
1) Lycopene <=> delta-Carotene. Reaction R06963. No gene is listed for this step.
2) delta-Carotene <=> alpha-Carotene (R06962, EC 5.5.1.19). Catalysed by lycopene beta-cyclase: M0M44_04830.
3) alpha-Carotene <=> Zeinoxanthin. alpha-Carotene + 2 Reduced ferredoxin + H+ + Oxygen <=> Zeinoxanthin + 2 Oxidized ferredoxin + H2O (R07530, EC 1.14.15.24). Catalysed by beta-carotene 3-hydroxylase: M0M44_00325.
4) Zeinoxanthin <=> Lutein. Reaction R07531. No gene is listed for this step.

## Further reactions
* OPC8-CoA <=> trans-2-Enoyl-OPC8-CoA. OPC8-CoA + FAD <=> trans-2-Enoyl-OPC8-CoA + FADH2 (R07888, EC 1.3.3.6). Catalysed by acyl-CoA oxidase: M0M44_15345.
* 3-Oxo-OPC8-CoA <=> OPC6-CoA. OPC6-CoA + Acetyl-CoA <=> CoA + 3-Oxo-OPC8-CoA (R07891, EC 2.3.1.16). Catalysed by acetyl-CoA acyltransferase: M0M44_22110.
* OPC6-CoA <=> trans-2-Enoyl-OPC6-CoA. OPC6-CoA + FAD <=> trans-2-Enoyl-OPC6-CoA + FADH2 (R07892, EC 1.3.3.6). Catalysed by acyl-CoA oxidase: M0M44_15345.
* 3-Oxo-OPC6-CoA <=> OPC4-CoA. OPC4-CoA + Acetyl-CoA <=> CoA + 3-Oxo-OPC6-CoA (R07895, EC 2.3.1.16). Catalysed by acetyl-CoA acyltransferase: M0M44_22110.
* OPC4-CoA <=> trans-2-Enoyl-OPC4-CoA. OPC4-CoA + FAD <=> trans-2-Enoyl-OPC4-CoA + FADH2 (R07896, EC 1.3.3.6). Catalysed by acyl-CoA oxidase: M0M44_15345.
* 3-Oxo-OPC4-CoA <=> (+)-7-Isojasmonic acid CoA. (+)-7-Isojasmonic acid CoA + Acetyl-CoA <=> CoA + 3-Oxo-OPC4-CoA (R07899, EC 2.3.1.16). Catalysed by acetyl-CoA acyltransferase: M0M44_22110.
* 15-cis-Phytoene <=> all-trans-Phytofluene. 15-cis-Phytoene + Acceptor <=> all-trans-Phytofluene + Reduced acceptor (R09692, EC 1.3.99.28, 1.3.99.29, 1.3.99.31). Catalysed by phytoene desaturase: M0M44_00315.
* all-trans-Phytofluene <=> all-trans-zeta-Carotene. all-trans-Phytofluene + Acceptor <=> all-trans-zeta-Carotene + Reduced acceptor (R04787, EC 1.3.99.28, 1.3.99.29, 1.3.99.31). Catalysed by phytoene desaturase: M0M44_00315.
* all-trans-zeta-Carotene <=> all-trans-Neurosporene. all-trans-zeta-Carotene + Reduced acceptor + Oxygen <=> all-trans-Neurosporene + 2 H2O + Acceptor (R04798, EC 1.3.99.26, 1.3.99.28, 1.3.99.31). Catalysed by phytoene desaturase: M0M44_00315.
* all-trans-Neurosporene <=> Lycopene. all-trans-Neurosporene + Reduced acceptor + Oxygen <=> Lycopene + Acceptor + 2 H2O (R04800, EC 1.3.99.26, 1.3.99.31). Catalysed by phytoene desaturase: M0M44_00315.
* (S)-3-Hydroxy-3-methylglutaryl-CoA <=> (R)-Mevalonate. (R)-Mevalonate + CoA + 2 NAD+ <=> (S)-3-Hydroxy-3-methylglutaryl-CoA + 2 NADH + 2 H+ (R02081, EC 1.1.1.88). Catalysed by hydroxymethylglutaryl-CoA reductase: M0M44_07335.
* (5S,6S)-6-Amino-5-hydroxycyclohexa-1,3-diene-1-carboxylate <=> (1R,6S)-6-Amino-5-oxocyclohex-2-ene-1-carboxylate (R09707, EC 5.3.3.17). Catalysed by trans-2,3-dihydro-3-hydroxyanthranilate isomerase: M0M44_12745.
* 2-Phosphoglycolate <=> Glycolate. 2-Phosphoglycolate + H2O <=> Glycolate + Orthophosphate (R01334, EC 3.1.3.18). Catalysed by phosphoglycolate phosphatase: M0M44_07215.
* Hydrogen peroxide <=> Oxygen. 2 Hydrogen peroxide <=> Oxygen + 2 H2O (R00009, EC 1.11.1.6). Catalysed by catalase: M0M44_13020, M0M44_22485.
* Glycine <=> L-Serine. 5,10-Methylenetetrahydrofolate + Glycine + H2O <=> Tetrahydrofolate + L-Serine (R00945, EC 2.1.2.1). Catalysed by glycine hydroxymethyltransferase: M0M44_15280.
* Hydroxypyruvate <=> D-Glycerate. D-Glycerate + NAD+ <=> Hydroxypyruvate + NADH + H+ (R01388, EC 1.1.1.26). Catalysed by glyoxylate reductase: M0M44_09875.
* Glycine <=> Ammonia. Glycine + Tetrahydrofolate + NAD+ <=> 5,10-Methylenetetrahydrofolate + Ammonia + CO2 + NADH + H+ (R01221, EC 1.4.1.27). Catalysed by glycine cleavage system P protein (glycine dehydrogenase): gcvP (M0M44_02170); dihydrolipoyl dehydrogenase: lpdA (M0M44_12180), lpdA (M0M44_21715); glycine cleavage system T protein (aminomethyltransferase): gcvT (M0M44_14340); glycine cleavage system H protein: gcvH (M0M44_08535).
* 2-Methoxy-6-all-trans-polyprenyl-1,4-benzoquinol <=> 5-Methoxy-2-methyl-3-(all-trans-polyprenyl)benzene-1,4-diol. S-Adenosyl-L-methionine + 2-Methoxy-6-all-trans-polyprenyl-1,4-benzoquinol <=> S-Adenosyl-L-homocysteine + 5-Methoxy-2-methyl-3-(all-trans-polyprenyl)benzene-1,4-diol (R09737, EC 2.1.1.201). Catalysed by demethylmenaquinone methyltransferase / 2-methoxy-6-polyprenyl-1,4-benzoquinol methylase: ubiE.
* 3,4-Dihydroxy-L-phenylalanine <=> 4,5-seco-Dopa. 3,4-Dihydroxy-L-phenylalanine + Oxygen <=> 4,5-seco-Dopa (R08836, EC 1.13.11.-). Catalysed by 4,5-DOPA dioxygenase extradiol: ygiD (M0M44_20890).
* D-Fructose 6-phosphate <=> D-Mannose 6-phosphate. D-Mannose 6-phosphate <=> D-Fructose 6-phosphate (R00772, EC 5.3.1.8). Catalysed by mannose-6-phosphate isomerase: M0M44_01340.
* D-Mannose 6-phosphate <=> D-Mannose 1-phosphate (R01818, EC 5.4.2.8). Catalysed by phosphomannomutase: glmM (M0M44_20820).
* D-Mannose 1-phosphate <=> GDP-mannose. GTP + D-Mannose 1-phosphate <=> Diphosphate + GDP-mannose (R00885, EC 2.7.7.13). Catalysed by mannose-1-phosphate guanylyltransferase: M0M44_01750.
* D-Glyceraldehyde 3-phosphate + Pyruvate <=> 1-Deoxy-D-xylulose 5-phosphate. Pyruvate + D-Glyceraldehyde 3-phosphate <=> 1-Deoxy-D-xylulose 5-phosphate + CO2 (R05636, EC 2.2.1.7). Catalysed by 1-deoxy-D-xylulose-5-phosphate synthase: M0M44_07825.
* Anthraniloyl-CoA <=> 2-Methylquinolin-4-ol. Anthraniloyl-CoA + 2 Malonyl-CoA <=> 2-Methylquinolin-4-ol + 3 CO2 + 3 CoA (R12049, EC 2.3.1.-). Catalysed by acyl carrier protein: M0M44_05630, M0M44_05705, M0M44_05935, M0M44_18450.
* Indoleglycerol phosphate <=> Indole. Indoleglycerol phosphate <=> Indole + D-Glyceraldehyde 3-phosphate (R02340, EC 4.2.1.20). Catalysed by tryptophan synthase alpha chain: trpA; tryptophan synthase beta chain: trpB.
* L-Methionine <=> S-Adenosyl-L-methionine. Orthophosphate + Diphosphate + S-Adenosyl-L-methionine <=> ATP + L-Methionine + H2O (R00177, EC 2.5.1.6). Catalysed by S-adenosylmethionine synthetase: metK (M0M44_07655).
